One subsystem of GCA_900537995.1 (dienerlab/2026_strain_course), a genome-scale metabolic model of an organism or community that the file does not name: 13 reactions and 3 genes.

1. Adenosine:phosphate alpha-D-ribosyltransferase, EC 2.4.2.1
   Phosphate + Adenosine <-> Ribose 1-phosphate + Adenine  (cytosol)
   Genes: LR027880_1_1562
   KEGG R01561; MetaNetX MNXR103343

2. Deoxyadenosine:orthophosphate ribosyltransferase, EC 2.4.2.1
   Phosphate + Deoxyadenosine <-> Adenine + deoxyribose-1-phosphate  (cytosol)
   Genes: LR027880_1_1562
   KEGG R02557; MetaNetX MNXR103344

3. Deoxyguanosine:orthophosphate ribosyltransferase, EC 2.4.2.2, 2.4.2.4
   Phosphate + Deoxyguanosine <-> Guanine + deoxyribose-1-phosphate  (cytosol)
   Genes: LR027880_1_1562 or LR027880_1_1924
   KEGG R01969; MetaNetX MNXR103346

4. GMP:diphosphate 5-phospho-alpha-D-ribosyltransferase, EC 2.4.2.22
   PRPP + Guanine -> PPi + H+ + GMP  (cytosol)
   KEGG R01229; MetaNetX MNXR100409

5. guanosine:phosphate alpha-D-ribosyltransferase, EC 2.4.2.1
   Phosphate + Guanosine <-> Ribose 1-phosphate + Guanine  (cytosol)
   Genes: LR027880_1_1562
   KEGG R02147; MetaNetX MNXR103345

6. inosine:phosphate alpha-D-ribosyltransferase, EC 2.4.2.1
   Phosphate + Inosine <-> Ribose 1-phosphate + HYXN  (cytosol)
   Genes: LR027880_1_1562
   KEGG R01863; MetaNetX MNXR103347

7. Deoxyinosine:orthophosphate ribosyltransferase, EC 2.4.2.2, 2.4.2.4
   Phosphate + Deoxyinosine <-> HYXN + deoxyribose-1-phosphate  (cytosol)
   Genes: LR027880_1_1562 or LR027880_1_1924
   KEGG R02748; MetaNetX MNXR103348

8. deoxyuridine:orthophosphate 2-deoxy-D-ribosyltransferase, EC 2.4.2.2, 2.4.2.4
   Phosphate + Deoxyuridine <-> Uracil + deoxyribose-1-phosphate  (cytosol)
   Genes: LR027880_1_1562 or LR027880_1_1924
   KEGG R02484; MetaNetX MNXR97818

9. purine-nucleoside:phosphate ribosyltransferase, EC 2.4.2.1
   Phosphate + Nebularine <-> Ribose 1-phosphate + Purine  (cytosol)
   Genes: LR027880_1_1562
   KEGG R08368; MetaNetX MNXR103350

10. N-Ribosylnicotinamide:orthophosphate ribosyltransferase, EC 2.4.2.1
   Phosphate + N-Ribosylnicotinamide -> H+ + Ribose 1-phosphate + Nicotinamide  (cytosol)
   Genes: LR027880_1_1562
   KEGG R02294; MetaNetX MNXR103048

11. Nicotinate D-ribonucleoside:orthophosphate ribosyltransferase, EC 2.4.2.1
   Phosphate + Nicotinate D-ribonucleoside -> H+ + Ribose 1-phosphate + Niacin  (cytosol)
   Genes: LR027880_1_1562
   KEGG R02295; MetaNetX MNXR102011

12. Xanthosine:orthophosphate ribosyltransferase, EC 2.4.2.1
   Phosphate + Xanthosine -> Ribose 1-phosphate + XAN  (cytosol)
   Genes: LR027880_1_1562
   KEGG R02297; MetaNetX MNXR103349

13. XMP:pyrophosphate phosphoribosyltransferase, EC 2.4.2.22
   PRPP + XAN -> PPi + H+ + XMP  (cytosol)
   Genes: LR027880_1_1936
   KEGG R02142; MetaNetX MNXR105243

Subsystem: xanthine and xanthosine salvage